Arachidonic acid metabolism in Toxoplasma gondii ME49
Subsystem of model_tgondii_dss (BioSystemsUM/merlinv4_paper), a genome-scale metabolic model of Toxoplasma gondii ME49. It holds 14 reactions and 8 genes.

reaction | equation | compartment | EC | gene rule | PMID
R02581__in: Prostaglandin F2alpha + NADP+ <=> Prostaglandin E2 + NADPH + H+ | NADP+ + Prostaglandin F2alpha <=> Prostaglandin E2 + H+ + NADPH | inside | 1.1.1.184, 1.1.1.189 | TGME49_290890 or TGME49_306450 or TGME49_290890 | -
R02265__in: Prostaglandin H2 <=> Prostaglandin E2 | Prostaglandin H2 <=> Prostaglandin E2 | inside | 5.3.99.3 | TGME49_249630 or TGME49_304660 | -
R01317__in: Phosphatidylcholine + H2O <=> 1-Acyl-sn-glycero-3-phosphocholine + Arachidonate | H2O + Phosphatidylcholine <=> 1-Acyl-sn-glycero-3-phosphocholine + Arachidonate | inside | 3.1.1.4 | TGME49_261230 or TGME49_309210 or TGME49_216680 | -
R07050__in: Arachidonate + Oxygen + NADPH + H+ <=> 11,12-EET + NADP+ + H2O | Oxygen + H+ + NADPH + Arachidonate <=> H2O + NADP+ + 11,12-EET | inside | 1.14.14.1 | TGME49_315770 | -
R07048__in: Arachidonate + Oxygen + NADPH + H+ <=> 14,15-EET + NADP+ + H2O | Oxygen + H+ + NADPH + Arachidonate <=> H2O + NADP+ + 14,15-EET | inside | 1.14.14.1 | TGME49_315770 | -
R07046__in: Arachidonate + [Reduced NADPH---hemoprotein reductase] + Oxygen <=> 19(S)-HETE + [Oxidized NADPH---hemoprotein reductase] + H2O | Oxygen + Arachidonate + [Reduced NADPH---hemoprotein reductase] <=> H2O + [Oxidized NADPH---hemoprotein reductase] + 19(S)-HETE | inside | 1.14.14.80, 1.14.14.1 | TGME49_315770 | -
R07054__in: Arachidonate + Oxygen + NADPH + H+ <=> 16(R)-HETE + NADP+ + H2O | Oxygen + H+ + NADPH + Arachidonate <=> H2O + NADP+ + 16(R)-HETE | inside | 1.14.14.1 | TGME49_315770 | -
R07052__in: Arachidonate + Oxygen + NADPH + H+ <=> 5,6-EET + NADP+ + H2O | Oxygen + H+ + NADPH + Arachidonate <=> H2O + 5,6-EET + NADP+ | inside | 1.14.14.1 | TGME49_315770 | -
R07051__in: Arachidonate + Oxygen + NADPH + H+ <=> 8,9-EET + NADP+ + H2O | Oxygen + H+ + NADPH + Arachidonate <=> H2O + 8,9-EET + NADP+ | inside | 1.14.14.1 | TGME49_315770 | -
R07043__in: 15(S)-HPETE <=> 11H-14,15-EETA | 15(S)-HPETE <=> 11H-14,15-EETA | inside | 1.14.14.1 | TGME49_315770 | -
R07045__in: 11H-14,15-EETA + H2O <=> 11,14,15-THETA | H2O + 11H-14,15-EETA <=> 11,14,15-THETA | inside | 1.14.14.1 | TGME49_315770 | -
R07042__in: 15(S)-HPETE <=> 15H-11,12-EETA | 15(S)-HPETE <=> 15H-11,12-EETA | inside | 1.14.14.1 | TGME49_315770 | -
R07044__in: 15H-11,12-EETA + H2O <=> 11,12,15-THETA | H2O + 15H-11,12-EETA <=> 11,12,15-THETA | inside | 1.14.14.1 | TGME49_315770 | -
R02683__in: Prostaglandin F2alpha + NAD+ <=> 15-Keto-prostaglandin F2alpha + NADH + H+ | NAD+ + Prostaglandin F2alpha <=> 15-Keto-prostaglandin F2alpha + H+ + NADH | inside | 1.1.1.196, 1.1.1.141 | TGME49_290890 | -

Genes: TGME49_315770, TGME49_290890, TGME49_306450, TGME49_249630, TGME49_304660, TGME49_261230, TGME49_309210, TGME49_216680